AGORA2 Moraxella catarrhalis 101P30B1: Glycolysis/gluconeogenesis
Organism: Moraxella catarrhalis 101P30B1
21 reactions and 24 genes.
Reactions are grouped by the subsystem they have in other AGORA2 strains.

reaction | equation | compartment | EC | gene rule | PMID
Aldehyde Dehydrogenase (Acetaldehyde, NAD) | Acetaldehyde + Water + Nicotinamide adenine dinucleotide -> Acetate + 2 proton + Nicotinamide adenine dinucleotide - reduced | cytoplasm | 1.2.1.3, 1.2.1.5 | WP_004460569.1 or E9Y_RS01415 or E9Y_RS01420 | -
Enolase | D-Glycerate 2-phosphate <-> Water + Phosphoenolpyruvate | cytoplasm | 4.2.1.11 | 857572.3.1375_3.peg | -
Fructose-Bisphosphate Aldolase | D-Fructose 1,6-bisphosphate <-> Dihydroxyacetone phosphate + Glyceraldehyde 3-phosphate | cytoplasm | 4.1.2.13 | 857572.3.1763_5.peg | -
Triose-Phosphate Isomerase | Dihydroxyacetone phosphate <-> Glyceraldehyde 3-phosphate | cytoplasm | 5.3.1.1 | 857572.3.1063_45.peg | -
Glyceraldehyde-3-Phosphate Dehydrogenase | Glyceraldehyde 3-phosphate + Nicotinamide adenine dinucleotide + hydrogenphosphate <-> 3-Phospho-D-glyceroyl phosphate + proton + Nicotinamide adenine dinucleotide - reduced | cytoplasm | 1.2.1.12, 1.2.1.59 | 857572.3.233_11.peg | -
Diphosphoglyceromutase | 3-Phospho-D-glyceroyl phosphate <-> 2,3-bisphosphonato-D-glycerate(5-) + proton | cytoplasm | 5.4.2.4 | WP_003657205.1 or E9Y_RS04330 | -
D-Glyceraldehyde-3-phosphate:NADP+ oxidoreductase(phosphorylating) | Glyceraldehyde 3-phosphate + Nicotinamide adenine dinucleotide phosphate + hydrogenphosphate <-> 3-Phospho-D-glyceroyl phosphate + proton + Nicotinamide adenine dinucleotide phosphate - reduced | cytoplasm | 1.2.1.13, 1.2.1.59 | 857572.3.1277_15.peg | -
Phosphoglycerate Kinase | 3-Phospho-D-glycerate + ATP <-> 3-Phospho-D-glyceroyl phosphate + ADP | cytoplasm | 2.7.2.3 | 857572.3.1761_30.peg | -
Fructose-Bisphosphatase | D-Fructose 1,6-bisphosphate + Water -> D-Fructose 6-phosphate + hydrogenphosphate | cytoplasm | 3.1.3.11 | 857572.3.487_8.peg | -
beta-D-Glucose 6-phosphate ketol-isomerase | beta-D-glucose 6-phosphate <-> D-Fructose 6-phosphate | cytoplasm | 5.3.1.9 | E9Y_RS04465 or WP_003657259.1 | -
Glucose-6-Phosphate Isomerase | D-Glucose 6-phosphate <-> D-Fructose 6-phosphate | cytoplasm | 5.3.1.9 | 857572.3.1031_27.peg | -
L-Lactate Dehydrogenase | L-lactate + Nicotinamide adenine dinucleotide <-> proton + Nicotinamide adenine dinucleotide - reduced + Pyruvate | cytoplasm | 1.1.1.27 | E9Y_RS08685 or E9Y_RS08685 | -
phosphoenolpyruvate synthase | ATP + Water + Pyruvate -> AMP + 2 proton + Phosphoenolpyruvate + hydrogenphosphate | cytoplasm | 2.7.9.2 | E9Y_RS07435 or WP_003657884.1 | -
pyruvate dehydrogenase (dihydrolipoamide) reversible | S-Acetyldihydrolipoamide + Coenzyme A <-> Acetyl-CoA + dihydrolipoamide | cytoplasm | 2.3.1.12 | E9Y_RS08350 | -
pyruvate dehydrogenase (dihydrolipoamide dehydrogenase) | dihydrolipoamide + Nicotinamide adenine dinucleotide -> proton + lipoamide + Nicotinamide adenine dinucleotide - reduced | cytoplasm | 1.8.1.4 | E9Y_RS02945 or E9Y_RS04010 | -
Phosphoenolpyruvate Carboxykinase (GTP) | GTP + Oxaloacetate -> Carbon dioxide + GDP + Phosphoenolpyruvate | cytoplasm | 4.1.1.32 | 857572.3.1791_21.peg | -
Phosphofructokinase | ATP + D-Tagatose 6-phosphate -> ADP + proton + D-Tagatose 1,6-biphosphate | cytoplasm | 2.7.1.11 | ispE | -
Phosphoglycerate Mutase | D-Glycerate 2-phosphate <-> 3-Phospho-D-glycerate | cytoplasm | 5.4.2.1, 5.4.2.11, 5.4.2.12 | 857572.3.1728_34.peg | -
Phosphoglucomutase | D-Glucose 1-phosphate <-> D-Glucose 6-phosphate | cytoplasm | 5.4.2.2, 5.4.2.5, 5.4.2.8 | - | -
alpha-D-Glucose 6-phosphate ketol-isomerase | D-Glucose 6-phosphate <-> beta-D-glucose 6-phosphate | cytoplasm | 5.3.1.9 | WP_003657259.1 or E9Y_RS04465 | -
D-Glyceraldehyde:NAD+ Oxidoreductase Ec:1.2.1.3 | D-Glyceraldehyde + Water + Nicotinamide adenine dinucleotide <-> D-glycerate + 2 proton + Nicotinamide adenine dinucleotide - reduced | cytoplasm | 1.2.1.3 | WP_004460569.1 or E9Y_RS01415 or E9Y_RS01420 | -